# Dioxin degradation - Paenibacillus sp. E222
KEGG pathway pezz00621
Organism: Paenibacillus sp. E222 (Prokaryotes > Bacteria > Bacilli > Paenibacillus)
Projected from a reference pathway through KEGG orthologs, so not all of it need apply to this organism.
Class: Metabolism > Xenobiotics biodegradation and metabolism

[Reactions]
- 4-Hydroxy-2-oxopentanoate => Pyruvate + Acetaldehyde. Acetaldehyde + Pyruvate <=> 4-Hydroxy-2-oxopentanoate (R00750, EC 4.1.3.39). Catalysed by 4-hydroxy 2-oxovalerate aldolase: HW560_29315.
- 2-Hydroxymuconate <=> gamma-Oxalocrotonate (R03966, EC 5.3.2.6). Catalysed by 4-oxalocrotonate tautomerase: HW560_06830, HW560_33075.
